Histidine metabolism in Lactiplantibacillus plantarum
Subsystem of Lactobacillus plantarum strain CIF17AN8 (Tjmoutinho/Lactobacillus), a genome-scale metabolic model of Lactiplantibacillus plantarum. It holds 14 reactions and 14 genes.
The model file names no subsystems; reactions are grouped by the subsystem or pathway that their identifiers have in BiGG, VMH, KEGG or MetaCyc, so a group may be only a fragment of its pathway.

- 2-Oxoglutarate + L-histidinol-phosphate ⇌ L-Glutamate + imidazole acetol-phosphate in the cytosol. 5-Amino-2-oxopentanoate:2-oxoglutarate aminotransferase (EC 2.6.1.9), encoded by 1590_._347_._peg_._2160.
- L-Glutamate + Formamide → H2O + N-Formimino-L-glutamate in the cytosol. N-Formimino-L-glutamate formiminohydrolase (EC 3.5.3.8), encoded by 1590_._347_._peg_._1504.
- L-Glutamate + 5-Formiminotetrahydrofolate ⇌ Tetrahydrofolate + N-Formimino-L-glutamate in the cytosol. 5-Formiminotetrahydrofolate:L-glutamate N-formiminotransferase (EC 2.1.2.5), encoded by 1590_._347_._peg_._67.
- ATP + PRPP → PPi + H+ + Phosphoribosyl-ATP in the cytosol. 1-(5-phospho-D-ribosyl)-ATP:diphosphate phospho-alpha-D-ribosyl-transferase (EC 2.4.2.17), encoded by 1590_._347_._peg_._2169.
- H2O + Phosphoribosyl-ATP → PPi + 2 H+ + Phosphoribosyl-AMP in the cytosol. Phosphoribosyl-ATP pyrophosphohydrolase (EC 3.6.1.31), encoded by 1590_._347_._peg_._2161 and 1590_._347_._peg_._2162.
- H2O + Phosphoribosyl-AMP ⇌ phosphoribosylformiminoaicar-phosphate in the cytosol. 1-(5-phospho-D-ribosyl)-AMP 1,6-hydrolase (EC 3.5.4.19), encoded by 1590_._347_._peg_._2161 and 1590_._347_._peg_._2162.
- H+ + phosphoribosylformiminoaicar-phosphate ⇌ phosphoribulosylformimino-AICAR-phosphate in the cytosol. N-(5'-Phospho-D-ribosylformimino)-5-amino-1- (5''-phospho-D-ribosyl)-4-imidazolecarboxamide ketol-isomerase (EC 5.3.1.16), encoded by 1590_._347_._peg_._2164.
- L-Glutamine + phosphoribulosylformimino-AICAR-phosphate → L-Glutamate + 2 H+ + D-erythro-imidazol-glycerol-phosphate + AICAR in the cytosol. Imidazole-glycerol-3-phosphate synthase (EC 2.4.2.-, 4.1.3.-, 4.3.2.10), encoded by 1590_._347_._peg_._2163.
- D-erythro-imidazol-glycerol-phosphate → H2O + imidazole acetol-phosphate in the cytosol. D-erythro-1-(Imidazol-4-yl)glycerol 3-phosphate hydro-lyase (EC 4.2.1.19), encoded by 1590_._347_._peg_._2166 or 1590_._347_._peg_._718.
- H2O + L-histidinol-phosphate → Phosphate + L-Histidinol in the cytosol. L-Histidinol-phosphate phosphohydrolase (EC 3.1.3.15), encoded by 1590_._347_._peg_._2170.
- NAD + L-Histidinol ⇌ NADH + H+ + L-Histidinal in the cytosol. L-Histidinol:NAD+ oxidoreductase (EC 1.1.1.23), encoded by 1590_._347_._peg_._2167 or 1590_._347_._peg_._2167.
- H2O + NAD + L-Histidinal → NADH + 2 H+ + L-Histidine in the cytosol. L-Histidinal:NAD+ oxidoreductase (EC 1.1.1.23), encoded by 1590_._347_._peg_._2167 or 1590_._347_._peg_._2167.
- H2O + Anserine ⇌ beta-Alanine + 1-Methylhistidine in the cytosol. beta-Alanyl-N(pai)-methyl-L-histidine hydrolase (EC 3.4.13.20, 3.4.13.5), encoded by 1590_._347_._peg_._2667.
- H2O + N-Formyl-L-aspartate ⇌ L-Aspartate + Formate in the cytosol. N-Formyl-L-aspartate amidohydrolase (EC 3.5.1.15, 3.5.1.8), encoded by 1590_._347_._peg_._1584.